Exchange and demand reactions in an organism or community that the file does not name
Subsystem of gapfilled_cpd00099_c0 (C-CoMP-STC/GEM-mit1002), a genome-scale metabolic model of an organism or community that the file does not name. It holds 1300 reactions.

Boundary reactions, extracellular, both ways: H+; Fumarate; Succinate; Pb; PPi; L-Proline; Na+; Cd2+; Cbl; Inosine; L-Glutamate; Cytidine; Ca2+; Cu2+; Thymidine; (R)-3-Hydroxybutanoate; NH3; Ni2+; K+; Glycerol; Phosphate; Deoxyadenosine; Uridine; Palmitate; D-Glucose; Deoxycytidine; Carnitine; Xylose; L-Aspartate; L-Alanine; XAN; Allantoin; Heme; D-Alanine; Galactose; Cytosine; Glycine; Thiamin; Acetoacetate; Butyrate; L-Lactate; Zn2+; Sulfate; BET; Myristic acid; Mn2+; Guanosine; Hg2+; Vitamin B12; Choline; Uracil; ocdca; Adenine; Calomide; H2O; Mg; fe3; O2; Methanol; CO2; Enterobactin; Fe-enterochlin.

Boundary reactions, cytosol, leaves the system: S-Adenosyl-4-methylthio-2-oxobutanoate; Biomass; glycogen(n-1); 5'-Deoxyadenosine; p-Cresol; ABEE; 2-Amino-4-hydroxy-6-hydroxymethyl-7-8-dihydropteridinediphosphate; PPi; H+; Dihydropteroate; ATP; Glycine; gamma-Glutamylcysteine; ADP; Phosphate; GSH; Lipoamide; 2-Methyl-1-hydroxypropyl-TPP; TPP; S-(2-Methylpropionyl)-dihydrolipoamide; IMP; PRPP; HYXN; Acetyl-CoA; L-Serine; CoA; O-Acetyl-L-serine; CMP; CDP; Fumarate; UDP-N-acetylglucosamine; Undecaprenyl-diphospho-N-acetylmuramoyl-L-alanyl-D-glutamyl-meso-2-6-diaminopimeloyl-D-alanyl-D-alanine; UDP; Undecaprenyl-diphospho-N-acetylmuramoyl--N-acetylglucosamine-L-ala-D-glu-meso-2-6-diaminopimeloyl-D-ala-D-ala; H2O; Isochorismate; Pyruvate; 2,3-Dihydroxy-2,3-dihydrobenzoate; fa6; AMP; fa6coa; L-Glutamate; L-Cysteine; dCDP; dCTP; Oxaloacetate; CO2; Phosphoenolpyruvate; 2-Hydroxyethyl-ThPP; S-Acetyldihydrolipoamide; Maltose; D-Glucose; dTDP-4-oxo-6-deoxy-D-glucose; dTDP-4-oxo-L-rhamnose; Myristoyl-ACP; Myristoyl-CoA; ACP; 2'-Deoxy-5-hydroxymethylcytidine-5'-diphosphate; 2'-Deoxy-5-hydroxymethylcytidine-5'-triphosphate; DNA replication; H2; Ubiquinone-8; Ubiquinol-8; 1-deoxy-D-xylulose5-phosphate; 3-Amino-2-oxopropyl phosphate; Pyridoxine phosphate; Oxalosuccinate; 2-Oxoglutarate; (S)-3-Hydroxyisobutyryl-CoA; 3-Hydroxyisobutyrate; CDP-1,2-diisohexadecanoylglycerol; Diisohexadecanoylphosphatidylserine; N2-Succinyl-L-ornithine; N-Succinyl-L-glutamate 5-semialdehyde; NAD; Betaine aldehyde; NADH; BET; Diisohexadecanoylphosphatidylglycerophosphate; Diisohexadecanoylphosphatidylglycerol; gly-asp-L; L-Aspartate; GTP; Sulfate; GDP; APS; dCMP; Adenylosuccinate; Cytidine; CTP; 4-phosphopantothenate; (R)-4'-Phosphopantothenoyl-L-cysteine; UDP-glucose; UDPglucuronate; L-Glutamyl 5-phosphate; O2; Catechol; 2-Hydroxymuconic semialdehyde; 10-Formyltetrahydrofolate; 10-Formyl-THF-L-glutamate; N-Acetyl-L-glutamate; Deoxycytidine; Succinate; D-fructose-6-phosphate; D-fructose-1,6-bisphosphate; 1-Acyl-sn-glycero-3-phosphoethanolamine hexadec-9-enoyl; Glycerophosphoethanolamine; hexadecenoate; 3-Oxopropanoate; Pb; L-histidinol-phosphate; imidazole acetol-phosphate; UroporphyrinogenI; CoproporphyrinogenI; Dihydroneopterin; Glycolaldehyde; 6-hydroxymethyl dihydropterin; NH3; H2O2; 7,8-Dihydroneopterin 3'-triphosphate; Dihydroneopterin phosphate; AICAR; 5-Amino-4-imidazolecarboxyamide; Glycerol-3-phosphate; CDP-1,2-diisopentadecanoylglycerol; Diisopentadecanoylphosphatidylglycerophosphate; FADH2; FAD; fa4coa; 1-anteisopentadecanoyl-sn-glycerol 3-phosphate; 1-tetradecanoyl-sn-glycerol 3-phosphate; 1,2-ditetradecanoyl-sn-glycerol 3-phosphate; 1,2-diisohexadecanoyl-sn-glycerol 3-phosphate; 2,3-Dihydroxy-isovalerate; 3-Methyl-2-oxobutanoate; (R)-3-Hydroxyoctanoyl-[acyl-carrier protein]; (2E)-Octenoyl-[acp]; fa11coa; 1-isoheptadecanoyl-sn-glycerol 3-phosphate; D-Ribulose5-phosphate; Formate; 3-4-dihydroxy-2-butanone4-phosphate; 12-methyl-3-hydroxy-tetra-decanoyl-ACP; 12-methyl-trans-tetra-dec-2-enoyl-ACP; Glycerone-phosphate; 2-Phenylacetamide; PACT; LACT; Galactose; Quinolinate.

Boundary reactions, cytosol, leaves the system: Iminoaspartate; S-(Hydroxymethyl)glutathione; S-Formylglutathione; 5-Methylthioadenosine; Adenine; 5-Methylthio-D-ribose; CDP-1,2-diisotetradecanoylglycerol; Diisotetradecanoylphosphatidylserine; D-Arabinose5-phosphate; Bis(5'-adenosyl) pentaphosphate; 8-methyl-3-hydroxy-decanoyl-ACP; 8-methyl-trans-dec-2-enoyl-ACP; D-Erythrose4-phosphate; 4-Phosphoerythronate; two disacharide linked murein units, tetrapeptide corsslinked tetrapeptide (A2pm->D-ala) (middle of chain); two linked disacharide tetrapeptide murein units (uncrosslinked, middle of chain); 3-Oxo-2-methylpropanoate; Propionyl-CoA; Orotidylic acid; UMP; 4-Methyl-5--2-phosphoethyl-thiazole; 4-Amino-2-methyl-5-diphosphomethylpyrimidine; Thiamine phosphate; 2-dodecanoyl-sn-glycerol 3-phosphate; ddca; NADP; 5-Methyltetrahydrofolate; NADPH; 5-10-Methylenetetrahydrofolate; S-Adenosyl-homocysteine; 5-Methyltetrahydropteroyltri-L-glutamate; S-Adenosyl-L-methionine; Tetrahydropteroyltri-L-glutamate; dATP; Uridine; dADP; 1,2-Diacyl-sn-glycerol ditetradec-7-enoyl; 1,2-ditetradec-7-enoyl-sn-glycerol 3-phosphate; XAN; XTP; XMP; 1,2-Dianteisoheptadecanoyl-sn-glycerol; 1,2-dianteisoheptadecanoyl-sn-glycerol 3-phosphate; Octodecanoyl-ACP; strcoa; Indoleglycerol phosphate; Glyceraldehyde3-phosphate; indol; 1-dodecanoyl-sn-glycerol 3-phosphate; Maltopentaose; Glucose-1-phosphate; Maltotetraose; Lipid A disaccharide; Lipid IV(A); UDP-MurNAc; L-alanine-D-glutamate-meso-2,6-diaminoheptanedioate-D-alanine; UDP-N-acetylmuramoyl-L-alanyl-D-gamma-glutamyl-meso-2,6-diaminopimelate-D-alanine; 3-Deoxy-D-manno-octulosonate8-phosphate; Gly-Phe; L-Phenylalanine; 4-Phospho-L-aspartate; L-Proline; Na+; CDP-1,2-ditetradec-7-enoylglycerol; 3-Hydroxy-L-kynurenine; L-Alanine; 3-Hydroxyanthranilate; Pyridoxamine phosphate; Pyridoxal phosphate; 2-octadec-11-enoyl-sn-glycerol 3-phosphate; octadecenoate; cAMP; Butyryl-ACP; Malonyl-acyl-carrierprotein-; 3-Oxohexanoyl-[acp]; L-Histidine; Urocanate; Hexanoyl-CoA; 3-Oxooctanoyl-CoA; 5-methyl-3-hydroxy-hexanoyl-ACP; 5-methyl-trans-hex-2-enoyl-ACP; Cd2+; H2S2O3; trdrd; Acetate; Sulfite; trdox; L-Glutamine; L-Asparagine; 2-Methylbutyryl-CoA; Tiglyl-CoA; CDP-1,2-ditetradecanoylglycerol; phosphatidylserine ditetradecanoyl; 3-Carboxy-1-hydroxypropyl-ThPP; S-Succinyldihydrolipoamide; Hexadecenoyl-ACP; Cbl; CDP-1,2-dihexadec-9-enoylglycerol; phosphatidylserine dihexadec-9-enoyl; Glycerophosphoglycerol; Glycerol; 2-Isopropylmalate; H2CO3; Holo-[carboxylase]; Carboxybiotin-carboxyl-carrier protein; H2S; Shikimate; 3-phosphoshikimate; Nicotinate ribonucleotide; Nicotinate D-ribonucleoside; Prephenate; p-hydroxyphenylpyruvate; D-Mannose1-phosphate; GDP-mannose; 3-phosphoadenylylsulfate; Octanoyl-CoA; (2E)-Octenoyl-CoA; 3MOP; 2-Methyl-1-hydroxybutyl-TPP; LL-2,6-Diaminopimelate; meso-2,6-Diaminopimelate; Guanosine 3',5'-bis(diphosphate); L-alanylglycine; Nitrite; Menaquinone 8; Menaquinol 8; Inosine; Porphobilinogen; Hydroxymethylbilane; Acetylphosphate; Hexanoyl-ACP; 3-oxooctanoyl-acp; phosphatidylethanolamine ditetradecanoyl; 2-Acyl-sn-glycero-3-phosphoethanolamine dodecanoyl; Dephospho-CoA; 2-Deoxy-D-gluconate; 3-Dehydro-2-deoxy-D-gluconate; ITP; Phosphoribosyl-ATP; 7-methyl-3-hydroxy-octanoyl-ACP; 7-methyl-trans-oct-2-enoyl-ACP; 2-Demethylmenaquinone 8; 2-Demethylmenaquinol 8; 1,3-Bisphospho-D-glycerate; Inositol 1-phosphate; L-Inositol; S-Dihydroorotate; Orotate; 5-Dehydro-4-deoxy-D-glucuronate; 2,5-Diketo-3-deoxy-D-gluconate.

Boundary reactions, cytosol, leaves the system: UroporphyrinogenIII; phosphatidylserine dioctadecanoyl; phosphatidylethanolamine dioctadecanoyl; (S)-3-Hydroxybutyryl-CoA; Acetoacetyl-CoA; Undecaprenylphosphate; UDPMurAc(oyl-L-Ala-D-gamma-Glu-L-Lys-D-Ala-D-Ala); MurAc(oyl-L-Ala-D-gamma-Glu-L-Lys-D-Ala-D-Ala)-diphospho- undecaprenol; Ca2+; DAHP; 5-Dehydroquinate; ADPglucose; Dodecanoyl-ACP; (2E)-Dodecenoyl-[acp]; Cu2+; Cob(I)yrinate diamide; Triphosphate; Adenosyl cobyrinate diamide; Tetrahydrofolate; L-Argininosuccinate; L-Arginine; Lauroyl-CoA; L-Histidinol; 1-octadec-11-enoyl-sn-glycerol 3-phosphate; Homogentisate; 4-Maleylacetoacetate; CDP-1,2-dianteisopentadecanoylglycerol; Dianteisopentadecanoylphosphatidylserine; (2E)-Dodecenoyl-CoA; GMP; Guanosine; dTDPglucose; Riboflavin; Reduced riboflavin; L-2-Lysophosphatidylethanolamine; UTP; Acetaldehyde; 2-C-methyl-D-erythritol4-phosphate; N-Acetyl-L-aspartate; Selenomethionine; Se-Adenosylselenomethionine; (R)-3-Hydroxybutanoyl-[acyl-carrier protein]; But-2-enoyl-[acyl-carrier protein]; 2,5-Diamino-6-(5'-triphosphoryl-3',4'-trihydroxy-2'-oxopentyl)- amino-4-oxopyrimidine; 4-(Phosphonooxy)-threonine; 2-Amino-3-oxo-4-phosphonooxybutyrate; Thymidine; TTP; dTDP; 2-methyl-3-hydroxy-butyryl-CoA; 2-Methylacetoacetyl-CoA; Chorismate; Anthranilate; Palmitoyllipoteichoic acid (n=24), linked, unsubstituted; Palmitoyllipoteichoic acid (n=24), linked, N-acetyl-D-glucosamine; gly-pro-L; dGTP; dGDP; Phosphatidylglycerophosphate dihexadec-9-enoyl; Phosphatidylglycerol dihexadec-9-enoyl; dGMP; Deoxyguanosine; fa4; Acetoacetyl-ACP; 2-Acyl-sn-glycero-3-phosphoethanolamine (n-C16:0); Palmitate; 3-Oxooctodecanoyl-ACP; 3-Hydroxyoctodecanoyl-ACP; (R)-3-Hydroxybutanoate; L-Histidinal; D-Ribulose 1,5-bisphosphate; 1,2-diisotetradecanoyl-sn-glycerol 3-phosphate; Dianteisopentadecanoylphosphatidylglycerophosphate; L-3-Cyanoalanine; gamma-Glutamyl-beta-cyanoalanine; 1-Acyl-sn-glycero-3-phosphoglycerol hexadec-9-enoyl; N-Acetyl-D-glucosamine(anhydrous)N-Acetylmuramyl-tetrapeptide; N-Acetyl-D-glucosamine; 1,6-anhydrous-N-Acetylmuramyl-tetrapeptide; 2-Acyl-sn-glycero-3-phosphoglycerol dodecanoyl; (R)-3-Hydroxyacyl-[acyl-carrier protein]; 2,5-Diamino-6-(5'-phosphoribosylamino)-4-pyrimidineone; Dihydrolipoamide; Isobutyryl-CoA; beta-D-Glucose 6-phosphate; L-Lactate; Phenylpyruvate; 2-Hydroxyphenylacetate; Ni2+; 1-hexadecanoyl-sn-glycerol 3-phosphate; O-Succinyl-L-homoserine; Homocysteine; HMA; (2E)-Tetradecenoyl-[acp]; Formamidopyrimidine nucleoside triphosphate; 2,5-Diaminopyrimidine nucleoside triphosphate; Octadecanoyl-ACP; 1-octadecanoyl-sn-glycerol 3-phosphate; 1,2-Diisopentadecanoyl-sn-glycerol; 1,2-diisopentadecanoyl-sn-glycerol 3-phosphate; 2-Methylcitrate; Glycerophosphocholine; Choline; Glyoxalate; Anteisopentadecanoyllipoteichoic acid (n=24), linked, unsubstituted; Anteisopentadecanoyllipoteichoic acid (n=24), linked, N-acetyl-D-glucosamine; CDP-1,2-dihexadecanoylglycerol; Phosphatidylglycerophosphate dihexadecanoyl; O-Acetyl-L-homoserine; K+; Decanoyl-ACP; 3-oxododecanoyl-acp; (S)-Hydroxydecanoyl-CoA; (2E)-Decenoyl-CoA; 2-Octaprenyl-3-methyl-5-hydroxy-6-methoxy-1,4-benzoquinone; HMG-CoA; 3-Methylglutaconyl-CoA; 5-10-Methenyltetrahydrofolate; hexadecanoyl-acp; Palmitoyl-CoA; 1,2-Diacyl-sn-glycerol dioctadec-11-enoyl; 1,2-dioctadec-11-enoyl-sn-glycerol 3-phosphate; KDO; L-Aspartate4-semialdehyde; Dihydrodipicolinate; 1,2-Diacyl-sn-glycerol dihexadecanoyl; 1,2-dihexadecanoyl-sn-glycerol 3-phosphate; (S)-3-Hydroxydodecanoyl-CoA; Glycerate; Tartronate semialdehyde; Gly-Tyr; L-Tyrosine; CDP-1,2-dioctadec-11-enoylglycerol; Phosphatidylglycerophosphate dioctadec-11-enoyl; 1-Pyrroline-5-carboxylate; 2-octadecanoyl-sn-glycerol 3-phosphate; ocdca; fa3coa; 1-isopentadecanoyl-sn-glycerol 3-phosphate; 3-oxotetradecanoyl-acp; Urate; Isocitrate; Isopentenyldiphosphate; all-trans-Hexaprenyl diphosphate; all-trans-Heptaprenyl diphosphate; N-Carbamoyl-L-aspartate; L-Methionine; Aminoacetone; 2-Oxopropanal; Succinyl-CoA.

Boundary reactions, cytosol, leaves the system: L-Homoserine; Guanosine 5'-triphosphate,3'-diphosphate; L-Malate; 2-Acyl-sn-glycero-3-phosphoethanolamine octadec-11-enoyl; IDP; tRNA-Glu; L-Glutamyl-tRNA-Glu; Heme; Farnesyldiphosphate; hemeO; Methylisocitrate; 3-Methyl-1-hydroxybutyl-TPP; S-(3-Methylbutanoyl)-dihydrolipoamide-E; FMN; Sedoheptulose 1,7-bisphosphate; Undecaprenyl-diphospho-N-acetylmuramoyl-(N-acetylglucosamine)-L-alanyl-D-glutamyl-L-lysyl-D-alanyl-D-alanine; Undecaprenyl-diphospho-N-acetylmuramoyl-(N-acetylglucosamine)-L-alanyl-D-glutaminyl-L-lysyl-D-alanyl-D-alanine; 5-Aminolevulinate; Malonyl-CoA; 1,2-dioctadecanoyl-sn-glycerol 3-phosphate; Gly-Gln; Benzamide; Benzoate; Phosphopantetheine; Deoxyadenosine; 1,6-anhydrous-N-Acetylmuramate; MurNAc 6-phosphate; Phosphoribosyl-AMP; phosphoribosylformiminoaicar-phosphate; 2-Keto-3-deoxy-6-phosphogluconate; Precorrin 2; Sirohydrochlorin; 2-Acyl-sn-glycero-3-phosphoethanolamine tetradecanoyl; Myristic acid; L-Isoleucine; 11-methyl-3-hydroxy-dodecanoyl-ACP; 11-methyl-trans-dodec-2-enoyl-ACP; Tetrahydrobiopterin; Dihydrobiopterin; (S)-3-Hydroxyhexadecanoyl-CoA; (2E)-Hexadecenoyl-CoA; Mevalonic acid; D-Glucosamine phosphate; 2,3-Dihydroxy-3-methylvalerate; (R)-3-Hydroxy-3-methyl-2-oxopentanoate; 4--1-D-Ribitylamino-5-aminouracil; 6-7-Dimethyl-8--1-D-ribityllumazine; Diisohexadecanoylphosphatidylethanolamine; S-Ribosylhomocysteine; ala-L-Thr-L; L-Threonine; 6-methyl-3-hydroxy-octanoyl-ACP; 6-methyl-trans-oct-2-enoyl-ACP; D-Alanine; D-Glutamate; 2-Oxobutyrate; 2-Acyl-sn-glycero-3-phosphoethanolamine (n-C18:0); L-Glutamate1-semialdehyde; ribose-5-phosphate; RNA transcription; 3-Dehydroshikimate; (2E)-Decenoyl-[acp]; Acrylyl-CoA; 2-Octaprenyl-3-methyl-5-hydroxy-6-methoxy-1,4-benzoquinol; D-Tagatose 6-phosphate; D-Tagatose 1,6-biphosphate; 4-Guanidinobutanamide; 4-Guanidinobutanoate; Xanthosine; D-Ribose; 5-Phosphoribosylamine; 2-phospho-4--cytidine5-diphospho-2-C-methyl-D-erythritol; 2-C-methyl-D-erythritol2-4-cyclodiphosphate; (R)-3-hydroxy-cis-dodec-5-enoyl-[acyl-carrier protein]; trans-3-cis-5-dodecenoyl-[acyl-carrier protein]; Hydroxypyruvate; CDP-1,2-dioctadecanoylglycerol; phosphoribulosylformimino-AICAR-phosphate; CDP-1,2-dianteisoheptadecanoylglycerol; Dianteisoheptadecanoylphosphatidylserine; R-3-hydroxypalmitoyl-acyl-carrierprotein-; 3-oxohexadecanoyl-acp; N-Acetyl-D-glucosamine 6-phosphate; apo-ACP; 2-keto-3-deoxygluconate; HCN; Thiocyanate; 4-Imidazolone-5-propanoate; N-Formimino-L-glutamate; Adenosine; L-Valine; D-Lactate; two linked disacharide pentapeptide and tetrapeptide murein units (uncrosslinked, middle of chain); Biotinyl-5-AMP; Apo-[carboxylase]; Glycogen; 1-Acyl-sn-glycero-3-phosphoglycerol octadecanoyl; Deoxyuridine; dUMP; (R)-3-hydroxy-cis-vacc-11-enoyl-[acyl-carrier protein]; trans-3-cis-11-vacceoyl-[acyl-carrier protein]; Gly-Cys; 1-tetradec-7-enoyl-sn-glycerol 3-phosphate; tetradecenoate; Cytochrome c2+; Cytochrome c3+; 4-Hydroxybenzoate; Solanesyl diphosphate; Nonaprenyl-4-hydroxybenzoate; applipoprotein; phosphatidylethanolamine dihexadecanoyl; Lipoprotein; 1,2-didodecanoyl-sn-glycerol 3-phosphate; CDP-1,2-didodecanoylglycerol; 2-hexadec-9-enoyl-sn-glycerol 3-phosphate; O2-; 14-methyl-3-hydroxy-hexa-decanoyl-ACP; 14-methyl-trans-hexa-dec-2-enoyl-ACP; D-3-Hydroxydodecanoyl-[acp]; 3-Oxoadipate; 3-Oxoadipyl-CoA; Agmatine; CoproporphyrinogenIII; ProtoporphyrinogenIX; beta-D-Glucose 1-phosphate; Aminoacetaldehyde; Carnitine; Toxopyrimidine; 4-Amino-5-phosphomethyl-2-methylpyrimidine; Xylose; Acetyl-maltose; Ala-Gln; UDP-2,3-bis(3-hydroxytetradecanoyl)glucosamine; Lipid X; Mercaptopyruvate; Phosphatidylglycerol dihexadecanoyl; 2-Acyl-sn-glycero-3-phosphoglycerol hexadecanoyl; Maltohexaose; Nicotinamide ribonucleotide; N-Ribosylnicotinamide; Ala-Leu; L-Leucine; dUTP; dUDP; O-Phospho-L-homoserine; N2-Succinyl-L-arginine; L-Lysine; L-beta-Lysine; 4--cytidine5-diphospho-2-C-methyl-D-erythritol; phosphatidylserine didodecanoyl.

Boundary reactions, cytosol, leaves the system: phosphatidylethanolamine didodecanoyl; 3-Phosphoglycerate; gly-glu-L; Inositol 3-phosphate; D-Galacturonate; D-Tagaturonate; 5-O--1-Carboxyvinyl-3-phosphoshikimate; 15-methyl-3-hydroxy-hexa-decanoyl-ACP; 15-methyl-trans-hexa-dec-2-enoyl-ACP; Geranoyl-CoA; Isohexenyl-glutaconyl-CoA; fa12; fa12coa; UDP-galactose; AppppA; BIOT; tRNA(Pro); L-Prolyl-tRNA(Pro); 1-Acyl-sn-glycero-3-phosphoethanolamine tetradecanoyl; Neu5Ac; N-Acetyl-D-mannosamine; Protein biosynthesis; Tetradecenoyl-CoA; n-acetylglutamyl-phosphate; Dianteisopentadecanoylphosphatidylethanolamine; Decanoyl-CoA; UDP-N-acetylmuramoyl-L-alanyl-D-glutamate; UDP-N-acetylmuramoyl-L-alanyl-D-gamma-glutamyl-meso-2-6-diaminopimelate; dTMP; (R)-3-hydroxy-cis-palm-9-eoyl-[acyl-carrier protein]; trans-3-cis-9-palmitoleoyl-[acyl-carrier protein]; GDP-L-rhamnose; GDP-4-oxo-L-rhamnose; phosphatidylethanolamine dihexadec-9enoyl; 4-Oxobutanoate; Oxopent-4-enoate; 1-Hydroxy-2-methyl-2-butenyl 4-diphosphate; DMAPP; Phosphatidylglycerophosphate dioctadecanoyl; Phosphatidylglycerol dioctadecanoyl; L-Kynurenine; 2-Acyl-sn-glycero-3-phosphoglycerol octadecanoyl; Oxalate; Phosphatidylglycerophosphate ditetradec-7-enoyl; Phosphatidylglycerol ditetradec-7-enoyl; 1-Acyl-sn-glycero-3-phosphoglycerol tetradec-7-enoyl; Allantoin; (R)-3-Hydroxydecanoyl-[acyl-carrier protein]; 3-oxodecanoyl-acp; D-erythro-imidazol-glycerol-phosphate; Diisoheptadecanoylphosphatidylglycerophosphate; Diisoheptadecanoylphosphatidylglycerol; 1,2-dihexadec-9-enoyl-sn-glycerol 3-phosphate; Guanine; Imidazole acetaldehyde; 4-Imidazoleacetate; 1,2-dianteisopentadecanoyl-sn-glycerol 3-phosphate; D-3-Hydroxyhexanoyl-[acp]; 6-Phospho-D-gluconate; 5-Formyltetrahydrofolate; L-Tryptophan; 5'-Phosphoribosyl-4-carboxy-5-aminoimidazole; SAICAR; N-Acetyl-D-glucosamine(anhydrous)N-Acetylmuramyl-tripeptide; L-alanine-D-glutamate-meso-2,6-diaminoheptanedioate; N-Acetyl-D-glucosamine(anhydrous)N-Acetylmuramic acid; trans,trans,cis-Geranylgeranyl diphosphate; Glutaryl-CoA; Crotonyl-CoA; D-Xylulose5-phosphate; 3-Isopropylmalate; 2-Isopropylmaleate; 2-isopropyl-3-oxosuccinate; 1,2-Diisohexadecanoyl-sn-glycerol; 2-Acyl-sn-glycero-3-phosphoglycerol tetradec-7-enoyl; Butyryl-CoA; Propionyl phosphate; Uracil; 1,2-Diacyl-sn-glycerol dioctadecanoyl; Gly-Leu; 2-hexadecanoyl-sn-glycerol 3-phosphate; Acetyl-ACP; L-Methionine S-oxide; Amylotriose; Undecaprenyl-diphospho-N-acetylmuramoyl-(N-acetylglucosamine)-L-alanyl-gamma-D-glutamyl-L-lysyl-D-alanyl-D-alanine; Undecaprenyl-diphospho-N-acetylmuramoyl-(N-acetylglucosamine)-L-alanyl-D-isoglutaminyl-L-lysyl-D-alanyl-D-alanine; Carbamoylphosphate; Adenosine 3-5-bisphosphate; Glycerone; S-(2-Methylbutanoyl)-dihydrolipoamide-E; UDP-N-acetylmuramoyl-L-alanine; FAICAR; 2-Phospho-D-glycerate; ala-L-glu-L; Protocatechuate; Hexadecenoyl-CoA; Cytosine; 5-phosphoribosyl-5-carboxyaminoimidazole; Cys-Gly; 2-Acyl-sn-glycero-3-phosphoglycerol tetradecanoyl; N-Formyl-GAR; GAR; Diisopentadecanoylphosphatidylserine; Diisopentadecanoylphosphatidylethanolamine; ala-L-asp-L; Inositol 4-phosphate; 2-Octaprenyl-3-methyl-6-methoxy-1,4-benzoquinone; Formamide; UDP-3-O-(beta-hydroxymyristoyl)-D-glucosamine; Methacrylyl-CoA; D-erythro-3-Methylmalate; ADPribose; 3-Oxodecanoyl-CoA; 4MOP; D-Fructose; (3S)-3-Hydroxyadipyl-CoA; Octanoyl-ACP; 1-Acyl-sn-glycero-3-phosphoethanolamine dodecanoyl; L-Lactaldehyde; 3-Hydroxy-3-(4-methylpent-3-en-1-yl)glutaryl-CoA; 7-Methyl-3-oxo-6-octenoyl-CoA; 8-Amino-7-oxononanoate; 7-8-Diaminononanoate; N-Succinyl-L-glutamate; Octadecenoyl-ACP; Dianteisopentadecanoylphosphatidylglycerol; N-5-phosphoribosyl-anthranilate; 1-(2-carboxyphenylamino)-1-deoxyribulose 5-phosphate; Ethanol; 13-methyl-3-hydroxy-tetra-decanoyl-ACP; 13-methyl-trans-tetra-dec-2-enoyl-ACP; phosphoserine; Thiamin; 1,2-Diisoheptadecanoyl-sn-glycerol; 1,2-diisoheptadecanoyl-sn-glycerol 3-phosphate; fa1coa; 1-isotetradecanoyl-sn-glycerol 3-phosphate; gamma-Glutamyl-3-aminopropiononitrile; R-3-Hydroxyoctadecanoyl-acyl-carrierprotein-; trans-octadec-2-enoyl-[acyl-carrier protein]; Acetoacetate; Fumarylacetoacetate; Dianteisoheptadecanoylphosphatidylglycerophosphate; Dianteisoheptadecanoylphosphatidylglycerol; 3-Oxopalmitoyl-CoA; Precorrin 1; 2-Oxo-3-hydroxy-4-phosphobutanoate; N-Carbamoylputrescine; Putrescine; phosphatidylserine dihexadecanoyl.

Boundary reactions, cytosol, leaves the system: 10-methyl-3-hydroxy-dodecanoyl-ACP; 10-methyl-trans-dodec-2-enoyl-ACP; 2-Acyl-sn-glycero-3-phosphoglycerol octadec-11-enoyl; (2E)-Hexenoyl-[acp]; Deamido-NAD; Isovaleryl-CoA; Dimethylacryloyl-CoA; Phosphatidylglycerophosphate ditetradecanoyl; Phosphatidylglycerol ditetradecanoyl; 5-Amino-6--5-phosphoribosylaminouracil; 2-Octaprenyl-6-methoxy-1,4-benzoquinol; 2-Octaprenyl3-methyl-6-methoxy- 1,4-benzoquinol; Isopentadecanoyllipoteichoic acid (n=24), linked, unsubstituted; Isopentadecanoyllipoteichoic acid (n=24), linked, N-acetyl-D-glucosamine; Propionyladenylate; UppppU; 1-Acyl-sn-glycero-3-phosphoglycerol hexadecanoyl; Butyrate; NO; Nitrate; (S)-Hydroxyoctanoyl-CoA; 1-isohexadecanoyl-sn-glycerol 3-phosphate; 6-phospho-D-glucono-1-5-lactone; Oxidized glutathione; UDP-3-O-(beta-hydroxymyristoyl)-N-acetylglucosamine; Farnesylfarnesylgeraniol; 3-Octaprenyl-4-hydroxybenzoate; Sedoheptulose7-phosphate; 1,2-Dianteisopentadecanoyl-sn-glycerol; PAN; 1,6-anhydrous-N-Acetylmuramyl-tripeptide; L-Methionine (R)-S-oxide; Aminoethanol; CMP-KDO; 3-Oxododecanoyl-CoA; 4-Hydroxy-L-threonine; D-Altronate; Cobinamide; Adenosyl cobinamide; 4-Hydroxy-2-oxoglutarate; UDP-N-acetylglucosamine enolpyruvate; Zn2+; 9-methyl-3-hydroxy-decanoyl-ACP; 9-methyl-trans-dec-2-enoyl-ACP; N-Pantothenoylcysteine; D-mannose-6-phosphate; 2-Acyl-sn-glycero-3-phosphoethanolamine tetradec-7-enoyl; deoxyribose-5-phosphate; Thyminose; 1-Acyl-sn-glycero-3-phosphoethanolamine hexadecanoyl; Lipoylprotein; S-Aminomethyldihydrolipoylprotein; Oxidizedferredoxin; Reducedferredoxin; Diisotetradecanoylphosphatidylethanolamine; Mn2+; (2E)-Tetradecenoyl-CoA; Melibiose; Propionate; fa1; Geranylgeranyl diphosphate; pendp; Melitose; Sucrose; Phosphatidylglycerophosphate didodecanoyl; Phosphatidylglycerol didodecanoyl; 5'-Phosphoribosylformylglycinamidine; AIR; 4-Hydroxy-2-oxovalerate; 1-Acyl-sn-glycero-3-phosphoglycerol dodecanoyl; Hg2+; trans-Octodec-2-enoyl-ACP; 2-tetradecanoyl-sn-glycerol 3-phosphate; Diisotetradecanoylphosphatidylglycerophosphate; Diisotetradecanoylphosphatidylglycerol; CDP-1,2-diisoheptadecanoylglycerol; Diisoheptadecanoylphosphatidylserine; Undecaprenyl diphospho N-acetyl-glucosamine; Hg; phosphatidylserine dioctadec-11-enoyl; Ala-Ala; UDP-N-acetylmuramoyl-L-alanyl-gamma-D-glutamyl-L-lysine; glutaredoxin (reduced); glutaredoxin (oxidized); ADC; Lauroyl-KDO2-lipid IV(A); kdo2-lipid iva; Calomide; (S)-Hydroxyhexanoyl-CoA; 3-Oxohexanoyl-CoA; 2-Phosphoglycolate; Glycolate; Fe2+; fe3; Chitobiose; 4a-Hydroxytetrahydrobiopterin; Glycerophosphoserine; dAMP; D-glucose-6-phosphate; Tetradecenoyl-ACP; 2-Octaprenylphenol; 1-anteisoheptadecanoyl-sn-glycerol 3-phosphate; Peptide-L-methionine; Peptide-L-methionine (R)-S-oxide; D-Mannonate; D-Fructuronate; 4-Aminobutanal; GABA; fa11; Ala-His; 3-Phosphonooxypyruvate; D-Galactose 1-phosphate; Dianteisoheptadecanoylphosphatidylethanolamine; Dihydrolipolprotein; KDO-lipid IV(A); Gly-Met; (2E)-Hexadecenoyl-[acp]; 4-methyl-3-hydroxy-hexanoyl-ACP; 4-methyl-trans-hex-2-enoyl-ACP; 1-Acyl-sn-glycero-3-phosphoethanolamine tetradec-7-enoyl; Pantoate; 2-Dehydropantoate; cis-Aconitate; D-Glucosamine1-phosphate; N-Acetyl-D-glucosamine1-phosphate; Stearoyllipoteichoic acid (n=24), linked, unsubstituted; Stearoyllipoteichoic acid (n=24), linked, N-acetyl-D-glucosamine; fa3; Siroheme; L-2-Amino-acetoacetate; Dethiobiotin; N-Acetyl-D-galactosamine 6-phosphate; D-Galactosamine 6-phosphate; Stachyose; phosphatidylserine ditetradec-7-enoyl; phosphatidylethanolamine ditetradec-7-enoyl; dTDP-rhamnose; D-Glyceraldehyde; 1-hexadec-9-enoyl-sn-glycerol 3-phosphate; TRHL; 1-Acyl-sn-glycero-3-phosphoglycerol tetradecanoyl; Isohexadecanoyllipoteichoic acid (n=24), linked, unsubstituted; Isohexadecanoyllipoteichoic acid (n=24), linked, N-acetyl-D-glucosamine; Citrulline; 2-tetradec-7-enoyl-sn-glycerol 3-phosphate; (R)-3-Hydroxybutanoyl-CoA; three disacharide linked murein units (tetrapeptide crosslinked tetrapeptide (A2pm->D-ala) & tetrapeptide corsslinked tetrapeptide (A2pm->D-ala)) (middle of chain); three disacharide linked murein units (tetrapeptide crosslinked tetrapeptide (A2pm->D-ala), one uncrosslinked tetrapaptide) (middle of chain); two disacharide linked murein units, pentapeptide crosslinked tetrapeptide (A2pm->D-ala) (middle of chain); 1,2-Diacyl-sn-glycerol didodecanoyl.

Boundary reactions, cytosol, leaves the system: Dihydrofolate; Folate; 2-Oxo-3-hydroxyisovalerate; L-Rhamnose; L-Rhamnulose; cis-2-Methylaconitate; (S)-3-Hydroxytetradecanoyl-CoA; met-L-ala-L; 2-Octaprenyl-6-hydroxyphenol; Acetol; XDP; L-Glutamate5-semialdehyde; Acrylate; Acrylamide; Cyanate; Carbamate; GppppG; 5-Hydroxyisourate; 5-Hydroxy-2-oxo-4-ureido-2,5-dihydro-1H-imidazole-5-carboxylate; Tartrate; Palmitoyl-ACP; Geranyldiphosphate; Vitamin B12; Undecaprenyl-diphospho-N-acetylmuramoyl-(N-acetylglucosamine)-L-alanyl-D-glutaminyl-meso-2,6-diaminopimeloyl-D-alanyl-D-alanine; Citrate; phosphatidylethanolamine dioctadec-11-enoyl; UDP-N-acetylmuramoyl-L-alanyl-D-glutamyl-6-carboxy-L-lysyl-D-alanyl- D-alanine; beta-D-Glucose; Peptidoglycan polymer (n-1 subunits); Bactoprenyl diphosphate; Peptidoglycan polymer (n subunits); 2-Acyl-sn-glycero-3-phosphoethanolamine hexadec-9-enoyl; Pantetheine; dITP; dIMP; dIDP; beta-Alanine; 3-Aminopropanal; (2E)-Hexenoyl-CoA; 4-Nitrophenyl phosphate; PNP; Diisoheptadecanoylphosphatidylethanolamine; (R)-3-hydroxy-cis-myristol-7-eoyl-[acyl-carrier protein]; trans-3-cis-7-myristoleoyl-[acyl-carrier protein]; Deoxyinosine; L-Rhamnulose 1-phosphate; Acetamide; Pimeloyl-CoA; Decanoate; tetrahydrodipicolinate; N-Succinyl-L-2-amino-6-oxopimelate; 2-Acetamido-5-oxopentanoate; Indole-3-acetamide; Indoleacetate; Propanal; Optal; Phosphatidylglycerol dioctadec-11-enoyl; Myristoyllipoteichoic acid (n=24), linked, unsubstituted; Myristoyllipoteichoic acid (n=24), linked, N-acetyl-D-glucosamine; Protein dithiol; Protein disulfide; Cystathionine; Allophanate; Diisopentadecanoylphosphatidylglycerol; 2-Aceto-2-hydroxybutanoate; 1-Acyl-sn-glycero-3-phosphoglycerol octadec-11-enoyl; L-Lyxulose; L-Lyxose; Glucuronate; 1,2-Diisotetradecanoyl-sn-glycerol; N-Formylkynurenine; Protoporphyrin; 3-Oxotetradecanoyl-CoA; ALCTT; (R)-S-Lactoylglutathione; 5-Amino-6--5-phosphoribitylaminouracil; 3-oxoadipate-enol-lactone; gly-asn-L; Isotetradecanoyllipoteichoic acid (n=24), linked, unsubstituted; Isotetradecanoyllipoteichoic acid (n=24), linked, N-acetyl-D-glucosamine; Ornithine; 2-Acyl-sn-glycero-3-phosphoglycerol hexadec-9-enoyl; Octadecenoyl-CoA; Pretyrosine; 1,2-Diacyl-sn-glycerol ditetradecanoyl; THF-L-glutamate; Maltoheptaose; N-Succinyl-L-2,6-diaminopimelate; 2-Octaprenyl-6-methoxyphenol; 1,2-Diacyl-sn-glycerol dihexadec-9-enoyl; Manninotriose; 3-Ketoglutaryl-ACP-methyl-ester; 3-Hydroxyglutaryl-ACP-methyl-ester; alpha-L-Rhamnose; beta-L-Rhamnose; (2R,5Z)-4-methyl-5-[2-(phosphonatooxy)ethylidene]-2,5-dihydro-1,3-thiazole-2-carboxylate; O-[S-(6-methoxycarbonylhexanoyl)pantetheine-4'-phosphoryl]-L-serine(1-) residue; Methanol; 7-Hydroxy-7-oxoheptanoyl-[acyl-carrier protein]; 8-amino-2,12,12-trihydroxy-4,4a,5a,6,9,10,11,11a,12,12a-decahydro-[1,3,2]dioxaphosphinino[4',5':5,6]pyrano[3,2-g]pteridine 2-oxide; Thiocarboxylated-MPT-synthases; Molybdopterin; C-terminal Gly-Gly residue; MPT-Synthases [c0]; Carboxyadenylated-MPT-synthases; A(H2); an oxidized electron carrier; (8S)-3',8-cyclo-7,8-dihydroguanosine 5'-triphosphate; Enoylpimeloyl-ACP-methyl-esters; (2S,4S)-4-Hydroxy-2,3,4,5-tetrahydrodipicolinate; 3-hydroxypimeloyl-ACP-methyl-esters; Molybdate; 5'-O-{[({[(5aR,8R,9aR)-2-amino-4-oxo-6-sulfanyl-7-sulfido-3,5,5a,8,9a,10-hexahydro-4H-pyrano[3,2-g]pteridin-8-yl]methoxy}phosphinato)oxy]phosphinato}adenosine; Mo-molybdopterin; Iminoglycine; C-terminal Gly-NH-CH(2)-C(O)SH residue; Enoylglutaryl-ACP-methyl-esters; Glutaryl-ACP-methyl-esters; Reduced-Flavoproteins; Cbi(II); Oxidized-Flavoproteins; bis(molybdenum cofactor); bis(guanylyl molybdopterin) cofactor; 4-O-Phospho-alpha-Kdo-(2->6)-lipid IVA; (2S)-2-amino-5-[(3-aminopropyl)amino]pentanoate; Spermidine; cis-3-Decenoyl-[acyl-carrier protein]; MCD; Malonyl-acp-methyl-ester; 2,5-diamino-6-ribitylamino-4(3H)-pyrimidinone 5'-phosphate; CO; FMNH2; DMAP; 3,3,4,5-tetramethyl-7-[(2S,3S,4R)-2,3,4-trihydroxy-5-(phosphonatooxy)pentyl]-2,3-dihydro-1H,7H-naphtho[1,8-fg]pteridine-9,11(8H,10H)-dione; 3-Ketopimeloyl-ACP-methyl-esters; Allysine; Adenylated-ThiS-Proteins; (S)-(+)-allantoin; MGD; 2-(2-Carboxy-4-methylthiazol-5-yl)ethyl phosphate; Cytochrome-C-red; Cytochrome-C-ox; Hydracrylic acid; Base Q; 7-Cyano-7-deazaguanine; (2Z)-3-(carbamoylamino)prop-2-enoate; (2Z)-3-aminoprop-2-enoate; (2Z)-3-(carbamoylamino)prop-2-eneperoxoic acid; (2Z)-3-aminoprop-2-eneperoxoic acid; (2R)-2-azaniumyl-4-{[(2R)-2-azaniumyl-2-carboxylatoethyl]sulfanyl}butanoate.

Boundary reactions, cytosol, leaves the system: 2-Octaprenyl-6-methoxy-1,4-benzoquinone; 2-Dehydro-3-deoxy-D-galactonate 6-phosphate; galacturonate; Oxidized-flavodoxins; Reduced-flavodoxins; Gcv-H; N(6)-octanoyl-L-lysine residue; (R)-Allantoin; 2-Oxo-6-aminocaproate; delta1-Piperideine-2-carboxylate; L-2-Amino-6-oxopimelate; Mg; 2-Amino-3-carboxymuconate semialdehyde; Formaldehyde; 5-Aminopentanoate; DNA; Protein; mRNA; Cl-; Co2+; Stearoylcardiolipin (B. subtilis); core oligosaccharide lipid A; Dimethylbenzimidazole; H+; ATP; ADP; H2O; Phosphate; 1,3-Propanediol; 3-Hydroxypropanal; Gulonate; 3-Dehydro-L-gulonate; D-arabino-6-Phospho-hex-3-ulose; 5-Aminopentanamide; 3-Sulfinoalanine; 3-Sulfinopyruvate; D-Aspartate; (E)-Cinnamate; D-methylmalonyl-CoA; Allantoate; Ureidoglycine; L-Fuculose; L-Fuculose1-phosphate; Salicylaldehyde; SALC; 6-O-phosphonato-beta-D-fructofuranose; 1,2-Dihydroxycyclohexa-3,5-diene-1-carboxylate; GLCN; D-Xylonolactone; Ribose 1-phosphate; cis-1,2-dihydroxybenzoate; alpha-D-Ribose 5-phosphate; L-Pipecolate; delta1-Piperideine-6-L-carboxylate; Glutaconyl-1-CoA; Thymine; deoxyribose-1-phosphate; L-Iditol; L-Sorbose; Dulcose; Ureidoglycolate; 4-Hydroxybutanoate; 4-Hydroxybutyryl-CoA; N-formyl-L-glutamate; Butanoylphosphate; N-Formyl-L-glutamate; GLUM; 4-Hydroxyphenylacetaldehyde; Benzaldehyde; PLCT; 2-Hydroxyglutarate; 2-Hydroxyglutaryl-CoA; deoxyribose 1-phosphate; (2S)-2-hydroxy-2-methyl-3-oxobutanoate; (1S,2S)-2-hydroxy-1-methylpropane-1,2,3-tricarboxylate; D-Citramalate; Citraconate; 2-Amino-acetoacetate; [Pyruvate kinase] phosphate; [Pyruvate kinase]; (1E)-1-methylprop-1-ene-1,2,3-tricarboxylate; alpha-D-Galactose; 5-Oxopentanoate; Glutarate; L-2-Aminoadipate; 2-Oxoadipate; Muconolactone; 1-O-phosphonato-D-mannitol; D-Mannitol; cis,cis-Muconate; gamma-glutamyl-putrescine; gamma-glutamyl-gamma-butyraldehyde; Dimethylglycine; Sarcosine; alpha,omega-Diamine; omega-Aminoaldehyde; 5-Formiminotetrahydrofolate; (4S,5S)-4,5-Dihydroxy-2,6-dioxohexanoate; Butanal; DKDI; 5-Deoxy glucuronic acid; D-Lysine; gamma-L-Glutamylputrescine; L-Rhamnonate; 2-Dehydro-3-deoxy-L-rhamnonate; 3'-AMP; (+/-)-trans-Acenaphthene-1,2-diol; Acenaphthoquinone; Cadaverine; Hydrouracil; D-Xylono-1,4-lactone; (2R,3S,4R)-2,3,4,5-tetrahydroxypentanoate; L-Rhamnofuranose; L-Rhamno-1,4-lactone; D-Galactono-1,4-lactone; Lactose-6-phosphate; 6-Phospho-D-galactose; 2,5-Dioxopentanoate; cis-1,2-Dihydronaphthalene-1,2-diol; 1,2-Naphthalenediol; 2-Dehydro-3-deoxy-D-galactonate; 3-Ureidopropanoate; Naphthalene; [Isocitrate dehydrogenase (NADP+)]; [Isocitrate dehydrogenase (NADP+)] phosphate.

Boundary reactions, extracellular, leaves the system: H+; Fumarate; Succinate; Pb; PPi; L-Proline; Na+; Cd2+; Cbl; Inosine; L-Glutamate; Cytidine; Ca2+; Cu2+; Thymidine; (R)-3-Hydroxybutanoate; NH3; Ni2+; K+; Glycerol; Phosphate; Deoxyadenosine; Uridine; Palmitate; D-Glucose; Deoxycytidine; Carnitine; Xylose; L-Aspartate; L-Alanine; XAN; Allantoin; Heme; D-Alanine; Galactose; Cytosine; Glycine; Thiamin; Acetoacetate; Butyrate; L-Lactate; Zn2+; Sulfate; BET; Myristic acid; Mn2+; Guanosine; Hg2+; Vitamin B12; Choline; Uracil; ocdca; Adenine; Calomide; H2O; Mg; fe3; O2; Methanol; CO2; Enterobactin; Fe-enterochlin.

Boundary reactions, extracellular, enters the system: Cl-.